# Cardiolipin Biosynthesis CL(14:1(7Z)/14:1(7Z)/14:1(7Z)/14:1(7Z)) (SMP0672641)

Organism: Escherichia coli K-12
Category: Metabolite Pathway / Metabolic

## Description
Phospholipids are membrane components in E. coli. The major phospholipids of E. coli are phosphatidylethanolamine, phosphatidylglycerol, and cardiolipin. All phospholipids contain sn-glycerol-3-phosphate esterified with fatty acids at the sn-1 and sn-2 positions. The reaction starts from a glycerone phosphate (dihydroxyacetone phosphate) produced in glycolysis. The glycerone phosphate is transformed into an sn-glycerol 3-phosphate (glycerol 3 phosphate) by NADPH-driven glycerol-3-phosphate dehydrogenase. sn-Glycerol 3-phosphate is transformed to a 1-acyl-sn-glycerol 3-phosphate (lysophosphatidic acid). This can be achieved by an sn-glycerol-3-phosphate acyltransferase that interacts either with a long-chain acyl-CoA or with an acyl-[acp]. The 1-acyl-sn-glycerol 3-phosphate is transformed into a 1,2-diacyl-sn-glycerol 3-phosphate (phosphatidic acid) through a 1-acylglycerol-3-phosphate O-acyltransferase. This compound is then converted into a CPD-diacylglycerol through a CTP phosphatidate cytididyltransferase. CPD-diacylglycerol can be transformed either into an L-1-phosphatidylserine or an L-1-phosphatidylglycerol-phosphate through a phosphatidylserine synthase or a phosphatidylglycerophosphate synthase, respectively. The L-1-phosphatidylserine transforms into L-1-phosphatidylethanolamine through a phosphatidylserine decarboxylase. On the other hand, L-1-phosphatidylglycerol-phosphate gets transformed into an L-1-phosphatidyl-glycerol through a phosphatidylglycerophosphatase. These 2 products combine to produce a cardiolipin and an ethanolamine. The L-1 phosphatidyl-glycerol can also interact with cardiolipin synthase resulting in a glycerol and a cardiolipin.

## References
PMID 8041620, PMID 9278503, PMID 16738553, PMID 10074094, PMID 6251087, PMID 6997313, PMID 1557036, PMID 2995358, PMID 2002065, PMID 9205837, PMID 3042771, PMID 7610040, PMID 3003065, PMID 8195097, PMID 9097040, PMID 2846511, PMID 8940025